AGORA2 Salmonella enterica subsp enterica serovar Agona str SL483: Heme synthesis
Organism: Salmonella enterica subsp enterica serovar Agona str SL483
9 reactions and 11 genes.

1. Ferrochelatase, Cytosol (FCLTc)
   Fe2+ + Protoporphyrin -> 2 H+ + Protoheme  (cytosol)
   Genes: SEAG_RS02750

2. Heme O synthase (HEMEOS), EC 2.5.1.-
   Farnesyl diphosphate + H2O + Protoheme -> Heme O + Diphosphate  (cytosol)
   Genes: SEAG_RS02500

3. glutamate-1-semialdehyde aminotransferase (G1SAT), EC 5.4.3.8
   L-Glutamate 1-semialdehyde <-> 5-Amino-4-oxopentanoate  (cytosol)
   Genes: SEAG_RS01385

4. Porphobilinogen Synthase (PPBNGS), EC 4.2.1.24
   2 5-Amino-4-oxopentanoate -> 2 H2O + H+ + Porphobilinogen  (cytosol)
   Genes: SEAG_RS02165

5. Hydroxymethylbilane Synthase (HMBS), EC 2.5.1.61, 4.3.1.8
   H2O + 4 Porphobilinogen -> Hydroxymethylbilane + 4 Ammonium  (cytosol)
   Genes: SEAG_RS19910

6. Uroporphyrinogen-Iii Synthase (UPP3S), EC 4.2.1.75
   Hydroxymethylbilane -> H2O + Uroporphyrinogen III  (cytosol)
   Genes: (WP_000025495.1 or SEAG_RS19905) or (WP_000107078.1 or SEAG_RS02155)

7. Uroporphyrinogen Decarboxylase (Uroporphyrinogen Iii) (UPPDC1), EC 4.1.1.37
   4 H+ + Uroporphyrinogen III -> 4 CO2 + Coproporphyrinogen III  (cytosol)
   Genes: SEAG_RS21035

8. Coproporphyrinogen Oxidase (O2 Required) (CPPPGO), EC 1.3.3.3
   Coproporphyrinogen III + 2 H+ + O2 -> 2 CO2 + 2 H2O + Protoporphyrinogen IX  (cytosol)
   Genes: SEAG_RS12535

9. uroporphyrinogen decarboxylase (uroporphyrinogen I) (UPPDC2b), EC 4.1.1.37
   UroporphyrinogenI + 4 H+ -> 4 CO2 + Coproporphyrinogen I  (cytosol)
   Genes: SEAG_RS21035